AGORA2 Lactobacillus amylovorus GRL 1112: Pyrimidine synthesis
Organism: Lactobacillus amylovorus GRL 1112
12 reactions and 17 genes.
Reactions are grouped by the subsystem they have in other AGORA2 strains.

1. Carbamoyl-Phosphate Synthase (Glutamine-Hydrolysing), EC 6.3.5.5
   2 ATP + L-glutamine + H2O + Bicarbonate -> 2 ADP + Carbamoyl phosphate + L-glutamate + 2 H+ + phosphate  (cytoplasm)
   Genes: 695560.3.1270_1.peg or 695560.3.1271_4.peg or 695560.3.1568_1.peg or 695560.3.1569_4.peg

2. aspartate carbamoyltransferase, EC 2.1.3.2
   L-aspartate + Carbamoyl phosphate -> N-Carbamoyl-L-aspartate + H+ + phosphate  (cytoplasm)
   Genes: 695560.3.1571_5.peg

3. Dihydroorotase, EC 3.5.2.3
   (S)-dihydroorotate + H2O <-> N-Carbamoyl-L-aspartate + H+  (cytoplasm)
   Genes: 695560.3.1570_6.peg

4. CTP Synthase (Glutamine), EC 6.3.4.2
   ATP + L-glutamine + H2O + UTP -> ADP + CTP + L-glutamate + 2 H+ + phosphate  (cytoplasm)
   Genes: 695560.3.257_19.peg

5. Fumarate dependent DHORD, EC 1.3.98.1
   (S)-dihydroorotate + Fumarate -> Orotate + Succinate  (cytoplasm)
   Genes: 695560.3.1573_9.peg

6. Orotidine-5-phosphate pyrophosphate phosphoribosyltransferase, EC 2.4.2.10
   Orotate + 5-Phospho-alpha-D-ribose 1-diphosphate -> Orotidine 5-phosphate + Diphosphate  (cytoplasm)
   Genes: 695560.3.1575_13.peg

7. Orotidine-5-Phosphate Decarboxylase, EC 4.1.1.23
   H+ + Orotidine 5-phosphate -> CO2 + UMP  (cytoplasm)
   Genes: 695560.3.1574_14.peg

8. thymidine kinase GTPThymidine, EC 2.7.1.21
   GTP + Thymidine -> dTMP + GDP + H+  (cytoplasm)

9. Uridine Kinase (ATP:Uridine), EC 2.7.1.213, 2.7.1.48
   ATP + Uridine -> ADP + H+ + UMP  (cytoplasm)
   Genes: g.3001.peg.1789

10. uridine kinase (GTP:Uridine), EC 2.7.1.48
   GTP + Uridine -> GDP + H+ + UMP  (cytoplasm)
   Genes: g.3001.peg.1789

11. uridine kinase (ITP:Uridine), EC 2.7.1.48
   ITP(3-) + Uridine -> H+ + IDP(3-) + UMP  (cytoplasm)
   Genes: g.3001.peg.1789

12. yUMP synthetase, EC 4.2.1.70
   alpha-D-Ribose 5-phosphate + uracil <-> H2O + Pseudouridine 5-phosphate  (cytoplasm)
   Genes: (g.3001.peg.1027 and (g.3001.peg.141 or g.3001.peg.956)) or (unknown gene and g.3001.peg.623 and unknown genes and g.3001.peg.1012 and g.3001.peg.905)